Path2Models BMID000000142272: Tropane, piperidine and pyridine alkaloid biosynthesis
Organism: Francisella tularensis subsp. holarctica FSC200
2 reactions and 2 genes.
The model assigns no subsystems; reactions are grouped by the KEGG pathway of their KEGG reaction, so a group may be only a fragment of its pathway. Arrows are two-way because the pipeline did not curate directions.

1. L-Phenylalanine:2-oxoglutarate aminotransferase (MNXR32168_i), EC 2.6.1.1, 2.6.1.24, 2.6.1.42, 2.6.1.5, 2.6.1.57, 2.6.1.58, 2.6.1.60, 2.6.1.7, 2.6.1.9
   2-oxoglutarate + L-phenylalanine <-> keto-phenylpyruvate + L-glutamate  (intracellular)
   Genes: FTS_0376 or FTS_0783
   KEGG R00694

2. L-phenylalanine:pyruvate aminotransferase (MNXR8072_i), EC 2.6.1.58
   pyruvate + L-phenylalanine <-> keto-phenylpyruvate + L-alanine zwitterion  (intracellular)
   Genes: FTS_0376 or FTS_0783
   KEGG R00692

Genes: FTS_0376, FTS_0783